One subsystem of SRR9220216.asm1 (Gibbons-Lab/2021_microbiome_course_data), a genome-scale metabolic model of an organism or community that the file does not name: 17 reactions and 30 genes.
The model file names no subsystems; reactions are grouped by the subsystem or pathway that their identifiers have in BiGG, VMH, KEGG or MetaCyc, so a group may be only a fragment of its pathway.

1. 4-hydroxy-L-threonine aldolase
   4-Hydroxy-L-threonine ⇌ Glycolaldehyde + Glycine  (cytosol)
   Genes: k141_103_127

2. Glycine hydroxymethyltransferase, reversible, EC 2.1.2.1
   L-Serine + 5,6,7,8-Tetrahydrofolate ⇌ Glycine + H2O + 5,10-Methylenetetrahydrofolate  (cytosol)
   Genes: k141_230_83 or k141_277_32
   Rhea 15481, 15482; KEGG R00945; MetaNetX MNXR100142

3. Glycine C-acetyltransferase, EC 2.3.1.29, 2.3.1.37
   Acetyl-CoA + Glycine ⇌ L-2-Amino-3-oxobutanoate + CoA  (cytosol)
   Genes: k141_241_46
   Rhea 20736, 20737; KEGG R00371; MetaNetX MNXR100313

4. (S)-alpha-hydroxyglutarate dehydrogenase, EC 1.1.1.272, 1.1.1.399
   (S)-2-Hydroxyglutarate + NAD+ ⇌ 2-Oxoglutarate + H+ + NADH  (cytosol)
   Genes: k141_123_14
   MetaNetX MNXR95630

5. D-serine dehydrogenase
   NADP+ + D-Serine ⇌ 2-Aminomalonate semialdehyde + H+ + NADPH  (cytosol)
   Genes: k141_113_36
   Rhea 30107, 30108; MetaNetX MNXR97797

6. L-serine dehydrogenase, EC 1.1.1.276
   NADP+ + L-Serine ⇌ 2-Aminomalonate semialdehyde + H+ + NADPH  (cytosol)
   Genes: k141_113_36
   Rhea 21596, 21597; KEGG R06126; MetaNetX MNXR101242

7. Glycerate kinase, EC 2.7.1.165, 2.7.1.31
   ATP + (R)-Glycerate → D-Glycerate 2-phosphate + ADP + H+  (cytosol)
   Genes: k141_217_26 or k141_44_1 or k141_71_122
   Rhea 27377, 27378; KEGG R08572; MetaNetX MNXR100329

8. Homoserine dehydrogenase  NADH   irreversible, EC 1.1.1.3
   L-Aspartate 4-semialdehyde + H+ + NADH → L-Homoserine + NAD+  (cytosol)
   Genes: k141_9_44
   Rhea 15757, 15758; KEGG R01773; MetaNetX MNXR100735

9. Phosphoglycerate dehydrogenase, EC 1.1.1.95
   3-Phospho-D-glycerate + NAD+ → 3-Phosphohydroxypyruvate + H+ + NADH  (cytosol)
   Genes: k141_123_14 or k141_234_20 or k141_271_62 or (k141_119_9 and k141_123_14)
   Rhea 12641, 12642; KEGG R01513; MetaNetX MNXR102527

10. Phosphoserine transaminase, EC 2.6.1.52
   3-Phosphohydroxypyruvate + L-Glutamate → 2-Oxoglutarate + O-Phospho-L-serine  (cytosol)
   Genes: k141_47_2
   Rhea 14329, 14330; KEGG R04173; MetaNetX MNXR103225

11. Phosphoserine phosphatase (L-serine), EC 3.1.3.3
   H2O + O-Phospho-L-serine → Phosphate + L-Serine  (cytosol)
   Genes: k141_153_24 or k141_171_56
   Rhea 21208, 21209; KEGG R00582; MetaNetX MNXR103260

12. L-serine deaminase, EC 4.3.1.15, 4.3.1.17, 4.3.1.19
   L-Serine → Ammonium + Pyruvate  (cytosol)
   Genes: k141_119_121 or k141_190_2 or k141_217_17 or k141_217_22 or k141_271_79 or k141_88_8 or (k141_119_121 and k141_271_79)
   Rhea 19169, 19170; KEGG R00220, R00223; MetaNetX MNXR104339

13. Phospho-L-serine phosphatase (periplasmic), EC 3.1.3.3
   H2O + O-Phospho-L-serine → Phosphate + L-Serine  (periplasm)
   Genes: k141_252_34 or k141_85_17
   Rhea 21208, 21209; KEGG R00582; MetaNetX MNXR103260

14. Sarcosine oxidase, EC 1.5.3.1
   H2O + O2 + Sarcosine → Formaldehyde + Glycine + Hydrogen peroxide  (cytosol)
   Genes: k141_178_21 or k141_230_86
   Rhea 13313, 13314; KEGG R00610; MetaNetX MNXR104272

15. D-serine deaminase, EC 4.3.1.18
   D-Serine → Ammonium + Pyruvate  (cytosol)
   Genes: k141_119_121 or k141_148_10
   Rhea 13977, 13978; KEGG R00221; MetaNetX MNXR104338

16. S-2-hydroxyglutarate oxidase
   (S)-2-Hydroxyglutarate + O2 → 2-Oxoglutarate + Hydrogen peroxide  (cytosol)
   Genes: k141_71_3

17. L-threonine dehydrogenase, EC 1.1.1.103
   NAD+ + L-Threonine → L-2-Amino-3-oxobutanoate + H+ + NADH  (cytosol)
   Genes: k141_241_47 or k141_243_11
   Rhea 13161, 13162; KEGG R01465; MetaNetX MNXR103402

Subsystem: Glycine and Serine Metabolism